blankName (SysBioChalmers/Yarrowia_Multifactor): Thioredoxin
Organism: Yarrowia lipolytica CLIB122
4 reactions and 5 genes.

- hydrogen peroxide + TRX1 + 3.70458e-06 prot_Q6C399 + 7.00752e-06 prot_Q6CEJ7 → 2 H2O + TRX1-disulphide in the cytoplasm. hydrogen peroxide reductase (thioredoxin), encoded by YALI0B15125g and YALI0F01496g.
- hydrogen peroxide [mitochondrion] + TRX1 [mitochondrion] + 9.2232e-06 prot_Q6C2G0 [cytoplasm] + 3.70458e-06 prot_Q6C399 [cytoplasm] → 2 H2O [mitochondrion] + TRX1-disulphide [mitochondrion]. hydrogen peroxide reductase (thioredoxin), encoded by YALI0F08195g and YALI0F01496g.
- hydrogen peroxide [mitochondrion] + TRX1 [mitochondrion] + 7.03922e-06 prot_Q6C4U8 [cytoplasm] → 2 H2O [mitochondrion] + TRX1-disulphide [mitochondrion]. hydrogen peroxide reductase (thioredoxin), encoded by YALI0E23540g.
- hydrogen peroxide [peroxisome] + TRX1 [peroxisome] + 3.70458e-06 prot_Q6C399 [cytoplasm] + 6.88627e-06 prot_Q6C4N1 [cytoplasm] → 2 H2O [peroxisome] + TRX1-disulphide [peroxisome]. hydrogen peroxide reductase (thioredoxin), encoded by YALI0E25091g and YALI0F01496g.

Genes: YALI0B15125g, YALI0F01496g, YALI0F08195g, YALI0E23540g, YALI0E25091g